Arthrobacter_sp._FB24_SEED_model (yw595/SEED): Propanoate metabolism
Organism: Arthrobacter sp. FB24
9 reactions and 12 genes.
The model file names no subsystems; reactions are grouped by the subsystem or pathway that their identifiers have in BiGG, VMH, KEGG or MetaCyc, so a group may be only a fragment of its pathway.

1. (2S,3R)-3-Hydroxybutane-1,2,3-tricarboxylate hydro-lyase, EC 4.2.1.99
   Methylisocitrate <-> H2O + cis-2-Methylaconitate  (cytosol)
   Genes: peg.2005

2. 2-Hydroxybutane-1,2,3-tricarboxylate hydro-lyase, EC 4.2.1.79
   2-Methylcitrate <-> H2O + cis-2-Methylaconitate  (cytosol)
   Genes: peg.1883

3. Propanoate:CoA ligase (AMP-forming), EC 6.2.1.1
   PPi + Propionyladenylate -> ATP + H+ + Propionate  (cytosol)
   Genes: (peg.851) or (peg.782) or (peg.3787) or (peg.1886) or (peg.874) or (peg.2120)

4. Propanoate:CoA ligase (ADP-forming), EC 6.2.1.13
   ATP + CoA + Propionate <-> ADP + Phosphate + Propionyl-CoA  (cytosol)
   Genes: (peg.851) or (peg.782) or (peg.3787) or (peg.1886) or (peg.874) or (peg.2120)

5. 2-Methylcitrate oxaloacetate-lyase, EC 4.1.3.31
   H2O + Oxaloacetate + Propionyl-CoA -> CoA + H+ + 2-Methylcitrate  (cytosol)
   Genes: peg.1881

6. acetyl-CoA:phosphate acetyltransferase, EC 2.3.1.8
   Phosphate + H+ + Propionyl-CoA <-> CoA + Propionyl phosphate  (cytosol)
   Genes: peg.3636

7. ATP:acetate phosphotransferase, EC 2.7.2.1
   ATP + H+ + Propionate <-> ADP + Propionyl phosphate  (cytosol)
   Genes: peg.3634

8. (2S,3R)-3-Hydroxybutane-1,2,3-tricarboxylate pyruvate-lyase, EC 4.1.3.30
   Methylisocitrate <-> Pyruvate + Succinate  (cytosol)
   Genes: peg.1882

9. Propinol adenylate:CoA ligase (AMP-forming), EC 6.2.1.1
   CoA + Propionyladenylate -> AMP + Propionyl-CoA  (cytosol)
   Genes: (peg.851) or (peg.782) or (peg.3787) or (peg.1886) or (peg.874) or (peg.2120)